Helicobacter_pylori (ecoevolab/modelajemetabolico2026): Nucleotide Salvage Pathway
Organism: Helicobacter pylori
61 reactions and 23 genes.
The model file names no subsystems; reactions are grouped by the subsystem or pathway that their identifiers have in BiGG, VMH, KEGG or MetaCyc, so a group may be only a fragment of its pathway.

1. 2',3'-cyclic-nucleotide phosphodiesterase (UMP) (periplasm) (23PDE2pp), EC 3.1.4.16
   2',3'-Cyclic UMP + H2O -> 3 UMP + H+  (periplasm)
   Genes: OW489_RS01030

2. 3'-nucleotidase (UMP) (periplasm) (3NTD2pp), EC 3.1.3.6
   3 UMP + H2O -> Phosphate + Uridine  (periplasm)
   Genes: OW489_RS01030

3. 2',3'-cyclic-nucleotide phosphodiesterase (CMP) (periplasm) (23PDE4pp), EC 3.1.4.16
   2',3'-Cyclic CMP + H2O -> 3 CMP + H+  (periplasm)
   Genes: OW489_RS01030

4. 3'-nucleotidase (CMP) (periplasm) (3NTD4pp), EC 3.1.3.6
   3 CMP + H2O -> Cytidine + Phosphate  (periplasm)
   Genes: OW489_RS01030

5. 2',3'-cyclic-nucleotide phosphodiesterase (AMP) (periplasm) (23PDE7pp), EC 3.1.4.16
   2',3'-Cyclic AMP + H2O -> 3 AMP + H+  (periplasm)
   Genes: OW489_RS01030

6. 3'-nucleotidase (AMP) (periplasm) (3NTD7pp), EC 3.1.3.6
   3 AMP + H2O -> Adenosine + Phosphate  (periplasm)
   Genes: OW489_RS01030

7. 2',3'-cyclic-nucleotide phosphodiesterase (GMP) (periplasm) (23PDE9pp), EC 3.1.4.16
   2',3'-Cyclic GMP + H2O -> Guanosine 3 phosphate + H+  (periplasm)
   Genes: OW489_RS01030

8. 3'-nucleotidase (GMP) (periplasm) (3NTD9pp), EC 3.1.3.6
   Guanosine 3 phosphate + H2O -> Guanosine + Phosphate  (periplasm)
   Genes: OW489_RS01030

9. Adenylate kinase (ADK1), EC 2.7.4.3
   AMP + ATP <-> 2 ADP  (cytosol)
   Genes: OW489_RS03465

10. Ap4A synthetase (AP4AS), EC 2.7.7
   2 ATP + H+ -> P1,P4-Bis(5'-adenosyl) tetraphosphate + Diphosphate  (cytosol)
   Genes: lysS

11. Ap4A hydrolase (AP4AH), EC 3.6.1.41
   P1,P4-Bis(5'-adenosyl) tetraphosphate + H2O -> 2 ADP + 2 H+  (cytosol)

12. Deoxyadenylate kinase (DADK), EC 2.7.4.11, 2.7.4.13, 2.7.4.3
   ATP + DAMP <-> ADP + DADP  (cytosol)
   Genes: OW489_RS03465

13. Nucleoside-diphosphate kinase (ATP:dADP) (NDPK8), EC 2.7.4.6
   ATP + DADP <-> ADP + DATP  (cytosol)
   Genes: ndk

14. Deoxyguanylate kinase (dGMP:ATP) (DGK1), EC 2.7.4.12, 2.7.4.13, 2.7.4.8
   ATP + DGMP <-> ADP + DGDP  (cytosol)
   Genes: gmk

15. Nucleoside-diphosphate kinase (ATP:dGDP) (NDPK5), EC 2.7.4.6
   ATP + DGDP <-> ADP + DGTP  (cytosol)
   Genes: ndk

16. Nucleoside-diphosphate kinase (ATP:GDP) (NDPK1), EC 2.7.4.6
   ATP + GDP <-> ADP + GTP  (cytosol)
   Genes: ndk

17. Nucleoside-diphosphate kinase (ATP:UDP) (NDPK2), EC 2.7.4.6
   ATP + UDP <-> ADP + UTP  (cytosol)
   Genes: ndk

18. Nucleoside triphosphate pyrophosphorylase (utp) (NTPP8), EC 3.6.1.8, 3.6.1.9
   H2O + UTP -> H+ + Diphosphate + UMP  (cytosol)
   Genes: maf

19. 5'-nucleotidase (UMP) (NTD2), EC 3.1.3.5
   H2O + UMP -> Phosphate + Uridine  (cytosol)
   Genes: OW489_RS01030

20. Pyrimidine-nucleoside phosphorylase (uracil) (PYNP2r), EC 2.4.2.2, 2.4.2.3
   Phosphate + Uridine <-> Alpha-D-Ribose 1-phosphate + Uracil  (cytosol)

21. Purine-nucleoside phosphorylase (Adenosine) (PUNP1), EC 2.4.2.1
   Adenosine + Phosphate <-> Adenine + Alpha-D-Ribose 1-phosphate  (cytosol)
   Genes: deoD

22. Adenine phosphoribosyltransferase (ADPT), EC 2.4.2.7, 2.4.2.8
   Adenine + 5-Phospho-alpha-D-ribose 1-diphosphate -> AMP + Diphosphate  (cytosol)
   Genes: apt

23. Purine-nucleoside phosphorylase (Deoxyadenosine) (PUNP2), EC 2.4.2.1
   Deoxyadenosine + Phosphate <-> 2-Deoxy-D-ribose 1-phosphate + Adenine  (cytosol)
   Genes: deoD

24. Deoxyuridine phosphorylase (DURIPP), EC 2.4.2.1, 2.4.2.2, 2.4.2.3, 2.4.2.4
   Deoxyuridine + Phosphate <-> 2-Deoxy-D-ribose 1-phosphate + Uracil  (cytosol)
   Genes: deoD

25. Purine-nucleoside phosphorylase (Deoxyguanosine) (PUNP4), EC 2.4.2.1, 2.4.2.4
   Deoxyguanosine + Phosphate <-> 2-Deoxy-D-ribose 1-phosphate + Guanine  (cytosol)
   Genes: deoD

26. Purine-nucleoside phosphorylase (Deoxyinosine) (PUNP6), EC 2.4.2.1, 2.4.2.4
   Deoxyinosine + Phosphate <-> 2-Deoxy-D-ribose 1-phosphate + Hypoxanthine  (cytosol)
   Genes: deoD

27. Hypoxanthine phosphoribosyltransferase (Hypoxanthine) (HXPRT), EC 2.4.2.8
   Hypoxanthine + 5-Phospho-alpha-D-ribose 1-diphosphate -> IMP + Diphosphate  (cytosol)
   Genes: OW489_RS04180

28. Purine-nucleoside phosphorylase (Inosine) (PUNP5), EC 2.4.2.1, 2.4.2.15
   Inosine + Phosphate <-> Hypoxanthine + Alpha-D-Ribose 1-phosphate  (cytosol)
   Genes: deoD

29. Purine-nucleoside phosphorylase (Guanosine) (PUNP3), EC 2.4.2.1, 2.4.2.15
   Guanosine + Phosphate <-> Guanine + Alpha-D-Ribose 1-phosphate  (cytosol)
   Genes: deoD

30. Guanine phosphoribosyltransferase (GUAPRT), EC 2.4.2.22, 2.4.2.7, 2.4.2.8
   Guanine + 5-Phospho-alpha-D-ribose 1-diphosphate -> GMP + Diphosphate  (cytosol)
   Genes: OW489_RS04180

31. Guanylate kinase (GMP:ATP) (GK1), EC 2.7.4.8
   ATP + GMP <-> ADP + GDP  (cytosol)
   Genes: gmk

32. 5'-nucleotidase (GMP) (NTD9), EC 3.1.3.5
   GMP + H2O -> Guanosine + Phosphate  (cytosol)
   Genes: OW489_RS01030

33. Purine-nucleoside phosphorylase (Xanthosine) (PUNP7), EC 2.4.2.-, 2.4.2.1
   Phosphate + Xanthosine <-> Alpha-D-Ribose 1-phosphate + Xanthine  (cytosol)
   Genes: deoD

34. Xanthine phosphoribosyltransferase (XPPT), EC 2.4.2.22, 2.4.2.8
   5-Phospho-alpha-D-ribose 1-diphosphate + Xanthine -> Diphosphate + Xanthosine 5'-phosphate  (cytosol)
   Genes: OW489_RS04180

35. 5'-nucleotidase (XMP) (NTD10), EC 3.1.3.5
   H2O + Xanthosine 5'-phosphate -> Phosphate + Xanthosine  (cytosol)
   Genes: OW489_RS01030

36. UMP kinase (UMPK), EC 2.7.4.14, 2.7.4.22, 2.7.4.4
   ATP + UMP <-> ADP + UDP  (cytosol)
   Genes: pyrH

37. Nucleoside-diphosphate kinase (ATP:CDP) (NDPK3), EC 2.7.4.6
   ATP + CDP <-> ADP + CTP  (cytosol)
   Genes: ndk

38. Nicotinate-nucleotide adenylyltransferase (NNATr), EC 2.7.7.1, 2.7.7.18
   ATP + H+ + Nicotinate D-ribonucleotide <-> Deamino-NAD+ + Diphosphate  (cytosol)
   Genes: nadD

39. 5'-nucleotidase (dCMP) (NTD3), EC 3.1.3.5, 3.1.3.89
   DCMP + H2O -> Deoxycytidine + Phosphate  (cytosol)
   Genes: OW489_RS01030

40. 5'-nucleotidase (CMP) (NTD4), EC 3.1.3.5, 3.1.3.91
   CMP + H2O -> Cytidine + Phosphate  (cytosol)
   Genes: OW489_RS01030

41. Cytidine deaminase (CYTD), EC 3.5.4.5
   Cytidine + H2O + H+ -> Ammonium + Uridine  (cytosol)

42. 5'-nucleotidase (dAMP) (NTD6), EC 3.1.3.5, 3.1.3.89
   DAMP + H2O -> Deoxyadenosine + Phosphate  (cytosol)
   Genes: OW489_RS01030

43. 5'-nucleotidase (AMP) (NTD7), EC 3.1.3.5
   AMP + H2O -> Adenosine + Phosphate  (cytosol)
   Genes: OW489_RS01030

44. Adenosine deaminase (ADA), EC 3.5.4.4
   Adenosine + H2O + H+ -> Inosine + Ammonium  (cytosol)
   Genes: mqnF

45. 5'-nucleotidase (dGMP) (NTD8), EC 3.1.3.5, 3.1.3.89
   DGMP + H2O -> Deoxyguanosine + Phosphate  (cytosol)
   Genes: OW489_RS01030

46. Nucleoside-triphosphatase (GTP) (NTP3), EC 3.6.1.15, 3.6.1.5, 3.6.5.1, 3.6.5.2, 3.6.5.3, 3.6.5.4, 3.6.5.5, 3.6.5.6
   GTP + H2O -> GDP + H+ + Phosphate  (cytosol)
   Genes: hypB or fusA or obgE or OW489_RS02060 or (fusA and typA and tuf)

47. Ribonucleoside-diphosphate reductase (ADP) (RNDR1), EC 1.17.4.1
   ADP + Reduced thioredoxin -> DADP + H2O + Oxidized thioredoxin  (cytosol)
   Genes: OW489_RS07560 and OW489_RS03895

48. Ribonucleoside-diphosphate reductase (GDP) (RNDR2), EC 1.17.4.1
   GDP + Reduced thioredoxin -> DGDP + H2O + Oxidized thioredoxin  (cytosol)
   Genes: OW489_RS07560 and OW489_RS03895

49. Ribonucleoside-diphosphate reductase (CDP) (RNDR3), EC 1.17.4.1
   CDP + Reduced thioredoxin -> DCDP + H2O + Oxidized thioredoxin  (cytosol)
   Genes: OW489_RS07560 and OW489_RS03895

50. Nucleoside-diphosphate kinase (ATP:dCDP) (NDPK7), EC 2.7.4.6
   ATP + DCDP <-> ADP + DCTP  (cytosol)
   Genes: ndk

51. DCTP deaminase (DCTPD), EC 3.5.4.13
   DCTP + H2O + H+ -> DUTP + Ammonium  (cytosol)
   Genes: dcd

52. DUTP diphosphatase (DUTPDP), EC 3.6.1.-, 3.6.1.23, 3.6.1.9
   DUTP + H2O -> DUMP + H+ + Diphosphate  (cytosol)
   Genes: dut

53. 5'-nucleotidase (dUMP) (NTD1), EC 3.1.3.5, 3.1.3.89
   DUMP + H2O -> Deoxyuridine + Phosphate  (cytosol)
   Genes: OW489_RS01030

54. Uridylate kinase (dUMP) (URIDK2r), EC 2.7.4.13, 2.7.4.4, 2.7.4.9
   ATP + DUMP <-> ADP + DUDP  (cytosol)
   Genes: tmk

55. Nucleoside-diphosphate kinase (ATP:dUDP) (NDPK6), EC 2.7.4.6
   ATP + DUDP <-> ADP + DUTP  (cytosol)
   Genes: ndk

56. Ribonucleoside-diphosphate reductase (UDP) (RNDR4), EC 1.17.4.1
   Reduced thioredoxin + UDP -> DUDP + H2O + Oxidized thioredoxin  (cytosol)
   Genes: OW489_RS07560 and OW489_RS03895

57. DTMP kinase (DTMPK), EC 2.7.4.12, 2.7.4.13, 2.7.4.9
   ATP + DTMP <-> ADP + DTDP  (cytosol)
   Genes: tmk

58. Nucleoside-diphosphate kinase (ATP:dTDP) (NDPK4), EC 2.7.4.6
   ATP + DTDP <-> ADP + DTTP  (cytosol)
   Genes: ndk

59. Nucleoside triphosphate pyrophosphorylase (dttp) (NTPP7), EC 3.6.1.19, 3.6.1.9
   DTTP + H2O -> DTMP + H+ + Diphosphate  (cytosol)
   Genes: maf

60. 5'-nucleotidase (dTMP) (NTD5), EC 3.1.3.35, 3.1.3.5, 3.1.3.89
   DTMP + H2O -> Phosphate + Thymidine  (cytosol)
   Genes: OW489_RS01030

61. Thymidine kinase (ATP:thymidine) (TMDK1), EC 2.7.1.145, 2.7.1.21
   ATP + Thymidine -> ADP + DTMP + H+  (cytosol)
   Genes: tmk

Genes: OW489_RS01030, mqnF, OW489_RS03465, apt, lysS, dcd, gmk, tmk, deoD, dut, OW489_RS04180, ndk, nadD, hypB, fusA, obgE, OW489_RS02060, typA, tuf, maf, OW489_RS07560, OW489_RS03895, pyrH